AGORA2 Shigella flexneri 6603 63: Fructose and mannose metabolism
Organism: Shigella flexneri 6603 63
13 reactions and 14 genes.

reaction | equation | compartment | EC | gene rule | PMID
D-Fructose 1-Phosphate D-Glyceraldehyde-3-Phosphate-Lyase | D-Fructose 1-phosphate ⇌ Dihydroxyacetone phosphate + D-Glyceraldehyde | cytosol | 4.1.2.13 | BD04_RS16850 | -
L-fuculose 1-phosphate aldolase | L-Fuculose 1-phosphate ⇌ Dihydroxyacetone phosphate + (S)-lactaldehyde | cytosol | 4.1.2.17 | BD04_RS16355 | -
L-fucose isomerase | L-fucose ⇌ L-fuculose | cytosol | 5.3.1.25 | BD04_RS16370 | -
mannitol-1-phosphate 5-dehydrogenase | D-Mannitol 1-phosphate + NAD+ ⇌ D-Fructose 6-phosphate + H+ + NADH | cytosol | 1.1.1.17 | BD04_RS21715 | -
Mannose-6-Phosphate Isomerase | D-Mannose 6-phosphate ⇌ D-Fructose 6-phosphate | cytosol | 5.3.1.8 | BD04_RS12450 or BD04_RS09980 | -
sorbitol-6-phosphate dehydrogenase | NAD+ + D-Sorbitol 6-phosphate ⇌ D-Fructose 6-phosphate + H+ + NADH | cytosol | 1.1.1.140 | BD04_RS15890 or BD04_RS19375 | -
Mannose-1-Phosphate Guanylyltransferase (GDP) | GDP + H+ + D-Mannose 1-phosphate → GDP-alpha-D-mannose(2-) + phosphate | cytosol | 2.7.7.22 | BD04_RS12450 | -
GDP-D-Mannose Dehydratase | GDP-alpha-D-mannose(2-) → GDP-4-dehydro-6-deoxy-alpha-D-mannose(2-) + H2O | cytosol | 4.2.1.47 | BD04_RS12470 | -
Alpha-galactosidase (EC 3.2.1.22) | H2O + mannotriose (beta-1,4) ⇌ D-Galactose + Melibiose | cytosol | 3.2.1.22 | BD04_RS19310 | -
Phosphomannomutase | D-Mannose 1-phosphate ⇌ D-Mannose 6-phosphate | cytosol | 5.4.2.8 | BD04_RS12445 | -
L-rhamnose isomerase | L-Rhamnose ⇌ L-Rhamnulose | cytosol | 5.3.1.14 | BD04_RS19890 | -
rhamnulokinase | ATP + L-Rhamnulose → ADP + H+ + L-Rhamnulose 1-phosphate | cytosol | 2.7.1.5 | BD04_RS19885 | -
L-sorbose 1-phosphate reductase | NADPH + L-Sorbose 1-phosphate ⇌ NADP+ + D-Sorbitol 6-phosphate | cytosol | 1.1.1.- | BD04_RS19400 | -

Genes: BD04_RS16850, BD04_RS16370, BD04_RS16355, BD04_RS12470, BD04_RS21715, BD04_RS12450, BD04_RS09980, BD04_RS19310, BD04_RS12445, BD04_RS19890, BD04_RS19885, BD04_RS15890, BD04_RS19375, BD04_RS19400